Cardiolipin Biosynthesis CL(a-15:0/18:2(9Z,11Z)/a-21:0/23:0) (SMP0242025)

Organism: Homo sapiens
Category: Metabolite Pathway / Metabolic

Description:
Cardiolipin (CL) is an important component of the inner mitochondrial membrane where it constitutes about 20% of the total lipid composition. It is essential for the optimal function of numerous enzymes that are involved in mitochondrial energy metabolism (Wikipedia). Cardiolipin biosynthesis occurs mainly in the mitochondria, but there also exists an alternative synthesis route for CDP-diacylglycerol that takes place in the endoplasmic reticulum. This second route may supplement this pathway. All membrane-localized enzymes are coloured dark green in the image. First, dihydroxyacetone phosphate (or glycerone phosphate) from glycolysis is used by the cytosolic enzyme glycerol-3-phosphate dehydrogenase [NAD(+)] to synthesize sn-glycerol 3-phosphate. Second, the mitochondrial outer membrane enzyme glycerol-3-phosphate acyltransferase esterifies an acyl-group to the sn-1 position of sn-glycerol 3-phosphate to form 1-acyl-sn-glycerol 3-phosphate (lysophosphatidic acid or LPA). Third, the enzyme 1-acyl-sn-glycerol-3-phosphate acyltransferase converts LPA into phosphatidic acid (PA or 1,2-diacyl-sn-glycerol 3-phosphate) by esterifying an acyl-group to the sn-2 position of the glycerol backbone. PA is then transferred to the inner mitochondrial membrane to continue cardiolipin synthesis. Fourth, magnesium-dependent phosphatidate cytidylyltransferase catalyzes the conversion of PA into CDP-diacylglycerol. Fifth, CDP-diacylglycerol--glycerol-3-phosphate 3-phosphatidyltransferase synthesizes phosphatidylglycerophosphate (PGP). Sixth, phosphatidylglycerophosphatase and protein-tyrosine phosphatase dephosphorylates PGP to form phosphatidylglycerol (PG). Last, cardiolipin synthase catalyzes the synthesis of cardiolipin by transferring a phosphatidyl group from a second CDP-diacylglycerol to PG. It requires a divalent metal cation cofactor.

Reactions among these elements:
1. Dihydroxyacetone phosphate + NADH => Glycerol 3-phosphate + NAD; catalyst: Glycerol-3-phosphate dehydrogenase [NAD(+)], cytoplasmic (GPD1)

Proteins:
Glycerol-3-phosphate dehydrogenase [NAD(+)], cytoplasmic (GPD1, P21695); 1-Acyl-sn-glycerol-3-phosphate acyltransferase epsilon (AGPAT5, Q9NUQ2); Phosphatidate cytidylyltransferase 2 (CDS2, O95674); CDP-diacylglycerol--glycerol-3-phosphate 3-phosphatidyltransferase, mitochondrial (PGS1, Q32NB8); Phosphatidylglycerophosphatase and protein-tyrosine phosphatase 1 (PTPMT1, Q8WUK0); Cardiolipin synthase (CRLS1, Q9UJA2); Glycerol-3-phosphate acyltransferase

Genes in the diagram:
GPAM

Metabolites:
(9Z,11Z)-Octadecadienoyl-CoA; Anteisopentadecanoyl-CoA; CDP-DG(a-15:0/18:2(9Z,11Z)); Coenzyme A; Cytidine monophosphate; Cytidine triphosphate; Dihydroxyacetone phosphate; Glycerol 3-phosphate; Hydrogen Ion; NAD; NADH; PG(16:0/16:0); Phosphate; Pyrophosphate; Water

References:
PMID 16678169, PMID 21173190, PMID 22409430, PMID 18238778, PMID 24549054, PMID 7772607, PMID 14702039, PMID 17974005